Phosphatidylcholine Biosynthesis PC(22:5(7Z,10Z,13Z,16Z,19Z)/14:0) (SMP0150429)

Organism: Bos taurus
Category: Metabolite Pathway / Metabolic
Propagated by homology from SMP0014940

Summary:
Phosphatidylcholines (PC) are a class of phospholipids that incorporate a phosphocholine headgroup into a diacylglycerol backbone. They are the most abundant phospholipid in eukaryotic cell membranes and has both structural and signalling roles. In eukaryotes, there exist two phosphatidylcholine biosynthesis pathways: the Kennedy pathway and the methylation pathway. The Kennedy pathway begins with the direct phosphorylation of free choline into phosphocholine followed by conversion into CDP-choline and subsequently phosphatidylcholine. It is the major synthesis route in animals. The methylation pathway involves the 3 successive methylations of phosphatidylethanolamine to form phosphatidylcholine. The first reaction of the Kennedy pathway involves the cytosol-localized enzyme choline/ethanolamine kinase catalyzing the conversion of choline into phosphocholine. Second, choline-phosphate cytidylyltransferase, localized to the endoplasmic reticulum membrane, catalyzes the conversion of phosphocholine to CDP-choline. Last, choline/ethanolaminephosphotransferase catalyzes phosphatidylcholine biosynthesis from CDP-choline. It requires either magnesium or manganese ions as cofactors. A parallel Kennedy pathway forms phosphatidylethanolamine from ethanolamine - the only difference being a different enzyme, ethanolamine-phosphate cytidylyltransferase, catalyzing the second step. Phosphatidylethanolamine is also synthesized from phosphatidylserine in the mitochondrial membrane by phosphatidylserine decarboxylase. Phosphatidylethanolamine funnels into the methylation pathway in which phosphatidylethanolamine N-methyltransferase (PEMT) then catalyzes three sequential N-methylation steps to convert phosphatidylethanolamine to phosphatidylcholine. PEMT uses S-adenosyl-L-methionine as a methyl donor.

Reactions among these elements:
1. Ethanolamine + Adenosine triphosphate => O-Phosphoethanolamine + Adenosine diphosphate + Hydrogen Ion; enzyme: Choline/ethanolamine kinase
2. Cytidine triphosphate + O-Phosphoethanolamine => Pyrophosphate + CDP-ethanolamine; enzyme: Ethanolamine-phosphate cytidylyltransferase (PCYT2)
3. CDP-ethanolamine + DG(22:5(7Z,10Z,13Z,16Z,19Z)/14:0/0:0) => Cytidine monophosphate + PE(22:5(7Z,10Z,13Z,16Z,19Z)/14:0); enzyme: Choline/ethanolaminephosphotransferase
4. S-Adenosylmethionine + PE(22:5(7Z,10Z,13Z,16Z,19Z)/14:0) => S-Adenosylhomocysteine + PE-NMe(22:5(7Z,10Z,13Z,16Z,19Z)/14:0); enzyme: Phosphatidylethanolamine N-methyltransferase
5. PE-NMe(22:5(7Z,10Z,13Z,16Z,19Z)/14:0) + S-Adenosylmethionine => PE-NMe2(22:5(7Z,10Z,13Z,16Z,19Z)/14:0) + S-Adenosylhomocysteine; enzyme: Phosphatidylethanolamine N-methyltransferase
6. S-Adenosylmethionine + PE-NMe2(22:5(7Z,10Z,13Z,16Z,19Z)/14:0) => S-Adenosylhomocysteine + PC(22:5(7Z,10Z,13Z,16Z,19Z)/14:0); enzyme: Phosphatidylethanolamine N-methyltransferase
7. Choline + Adenosine triphosphate => Phosphorylcholine + Adenosine diphosphate; enzyme: Choline/ethanolamine kinase
8. Phosphorylcholine + Cytidine triphosphate + Hydrogen Ion => CDP-Choline + Pyrophosphate; enzyme: Choline-phosphate cytidylyltransferase (PCYT2)
9. CDP-Choline + DG(22:5(7Z,10Z,13Z,16Z,19Z)/14:0/0:0) => Cytidine monophosphate + Hydrogen Ion + PC(22:5(7Z,10Z,13Z,16Z,19Z)/14:0); enzyme: Choline/ethanolaminephosphotransferase
10. Phosphorylcholine => CDP-Choline; enzyme: Choline-phosphate cytidylyltransferase A (PCYT2)
11. PS(22:5(7Z,10Z,13Z,16Z,19Z)/14:0) => PE(22:5(7Z,10Z,13Z,16Z,19Z)/14:0) + Carbon dioxide; enzyme: Phosphatidylserine decarboxylase

Proteins:
Ethanolamine-phosphate cytidylyltransferase (PCYT2, Q5EA75); Phosphatidylethanolamine N-methyltransferase (PEMT, Q7YRH6); Choline-phosphate cytidylyltransferase; Choline/ethanolamine kinase; Choline/EthanolaminePhosphoTransferase

Genes in the diagram:
CHKA, CHPT1

Metabolites:
Adenosine diphosphate; Adenosine triphosphate; Carbon dioxide; CDP-Choline; CDP-ethanolamine; Choline; Cytidine monophosphate; Cytidine triphosphate; DG(22:5(7Z,10Z,13Z,16Z,19Z)/14:0/0:0); Ethanolamine; Hydrogen Ion; O-Phosphoethanolamine; PC(22:5(7Z,10Z,13Z,16Z,19Z)/14:0); PE(22:5(7Z,10Z,13Z,16Z,19Z)/14:0); PE-NMe(22:5(7Z,10Z,13Z,16Z,19Z)/14:0); PE-NMe2(22:5(7Z,10Z,13Z,16Z,19Z)/14:0); Phosphorylcholine; PS(22:5(7Z,10Z,13Z,16Z,19Z)/14:0); Pyrophosphate; S-Adenosylhomocysteine; S-Adenosylmethionine

References:
PMID 16305752, PMID 19393038, PMID 6859873